athaliana_plastidial_thylakoid_052324 (samseaver/omic_amn_mm): Starch and sucrose metabolism
Organism: Arabidopsis thaliana
3 reactions and 10 genes.
The model file names no subsystems; reactions are grouped by the subsystem or pathway that their identifiers have in BiGG, VMH, KEGG or MetaCyc, so a group may be only a fragment of its pathway.

reaction | equation | compartment | EC | gene rule | PMID
R06088 | Sucrose + H2O <=> ALPHA-D-GLUCOSE + FRUCTOSE | d0 | 3.2.1.20, 3.2.1.26, 3.2.1.48 | INV-E | -
ATP:D-fructose 6-phosphotransferase | ATP + FRUCTOSE <=> ADP + H+ + 6-O-phosphonato-beta-D-fructofuranose | d0 | 2.7.1.1, 2.7.1.4 | AT1G66430 | -
UDP-D-glucuronate carboxy-lyase | UDPglucuronate + H+ => UDP-xylose + CO2 | d0 | 4.1.1.35 | AXS2 or AXS1 or UXS6 or UXS4 or UXS5 or UXS1 or AUD1 or UXS3 | -